Lactobacillus acidipiscis strain JCM 10692 (Tjmoutinho/Lactobacillus): Pyrimidine metabolism
Organism: Ligilactobacillus acidipiscis
40 reactions and 33 genes.
The model file names no subsystems; reactions are grouped by the subsystem or pathway that their identifiers have in BiGG, VMH, KEGG or MetaCyc, so a group may be only a fragment of its pathway.

1. ATP:CMP phosphotransferase (rxn00364_c), EC 2.7.4.14, 2.7.4.25
   ATP + CMP + H+ ⇌ ADP + CDP  (cytosol)
   Genes: 89059_._4_._peg_._825

2. 2'-Deoxycytidine diphosphate:oxidized-thioredoxin 2'-oxidoreductase (rxn06076_c), EC 1.17.4.1
   CDP + trdrd → H2O + dCDP + trdox  (cytosol)
   Genes: 89059_._4_._peg_._1528 and 89059_._4_._peg_._1529 and 89059_._4_._peg_._1530

3. ATP:dCDP phosphotransferase (rxn01673_c), EC 2.7.4.6
   ATP + dCDP ⇌ ADP + dCTP  (cytosol)
   Genes: 89059_._4_._peg_._2357

4. ATP:dCMP phosphotransferase (rxn01219_c), EC 2.7.4.14, 2.7.4.25
   ATP + H+ + dCMP ⇌ ADP + dCDP  (cytosol)
   Genes: 89059_._4_._peg_._825

5. NADPH:oxidized-thioredoxin oxidoreductase (rxn05289_c), EC 1.6.4.5, 1.8.1.9
   NADPH + H+ + trdox ⇌ NADP + trdrd  (cytosol)
   Genes: 89059_._4_._peg_._11 or 89059_._4_._peg_._2951 or 89059_._4_._peg_._627

6. 2'-Deoxyuridine 5'-triphosphate:oxydized-thioredoxin 2'-oxidoreductase (rxn05235_c), EC 1.17.4.2
   CTP + trdrd → H2O + dCTP + trdox  (cytosol)
   Genes: 89059_._4_._peg_._1136

7. 2'-Deoxyuridine 5'-triphosphate:oxydized-thioredoxin 2'-oxidoreductase (rxn05236_c), EC 1.17.4.2
   UTP + trdrd → H2O + dUTP + trdox  (cytosol)
   Genes: 89059_._4_._peg_._1136

8. ATP:dUDP phosphotransferase (rxn01678_c), EC 2.7.4.6
   ATP + dUDP ⇌ ADP + dUTP  (cytosol)
   Genes: 89059_._4_._peg_._2357

9. dUTP nucleotidohydrolase (rxn01519_c), EC 3.6.1.19, 3.6.1.23
   H2O + dUTP → PPi + 2 H+ + dUMP  (cytosol)
   Genes: 89059_._4_._peg_._1826 or 89059_._4_._peg_._358

10. ATP:deoxyuridine 5'-phosphotransferase (rxn01518_c), EC 2.7.1.21
   ATP + Deoxyuridine ⇌ ADP + H+ + dUMP  (cytosol)
   Genes: 89059_._4_._peg_._1558

11. ATP:dUMP phosphotransferase (rxn01517_c), EC 2.7.4.4, 2.7.4.9
   ATP + H+ + dUMP ⇌ ADP + dUDP  (cytosol)
   Genes: 89059_._4_._peg_._2184

12. 5,10-Methylenetetrahydrofolate:dUMP C-methyltransferase (rxn01520_c), EC 2.1.1.45
   5-10-Methylenetetrahydrofolate + dUMP → dTMP + Dihydrofolate  (cytosol)
   Genes: 89059_._4_._peg_._811

13. ATP:thymidine 5'-phosphotransferase (rxn01143_c), EC 2.7.1.21
   ATP + Thymidine ⇌ ADP + H+ + dTMP  (cytosol)
   Genes: 89059_._4_._peg_._1558

14. ATP:dTMP phosphotransferase (rxn01513_c), EC 2.7.4.12, 2.7.4.13, 2.7.4.9
   ATP + H+ + dTMP ⇌ ADP + dTDP  (cytosol)
   Genes: 89059_._4_._peg_._1520

15. ATP:dTDP phosphotransferase (rxn01512_c), EC 2.7.4.6
   ATP + dTDP ⇌ ADP + TTP  (cytosol)
   Genes: 89059_._4_._peg_._2357

16. 2'-Deoxyuridine 5'-diphosphate:oxidized-thioredoxin 2'-oxidoreductase (rxn06075_c), EC 1.17.4.1
   UDP + trdrd → H2O + dUDP + trdox  (cytosol)
   Genes: 89059_._4_._peg_._1528 and 89059_._4_._peg_._1529 and 89059_._4_._peg_._1530

17. ATP:CDP phosphotransferase (rxn00409_c), EC 2.7.4.6
   ATP + CDP ⇌ ADP + CTP  (cytosol)
   Genes: 89059_._4_._peg_._2357

18. UTP:ammonia ligase(ADP-forming) (rxn00410_c), EC 6.3.4.2
   ATP + NH3 + UTP ⇌ ADP + Phosphate + CTP + 2 H+  (cytosol)
   Genes: 89059_._4_._peg_._2548 or 89059_._4_._peg_._1989

19. dCMP aminohydrolase (rxn01217_c), EC 3.5.4.12
   H2O + H+ + dCMP → NH3 + dUMP  (cytosol)
   Genes: 89059_._4_._peg_._500

20. Orotidine-5'-phosphate:diphosphate phospho-alpha-D-ribosyl-transferase (rxn01362_c), EC 2.4.2.10
   PRPP + Orotate → PPi + H+ + Orotidylic acid  (cytosol)
   Genes: 89059_._4_._peg_._404

21. orotidine-5'-phosphate carboxy-lyase (UMP-forming) (rxn00710_c), EC 4.1.1.23
   H+ + Orotidylic acid → CO2 + UMP  (cytosol)
   Genes: 89059_._4_._peg_._405

22. GTP:uridine 5'-phosphotransferase (rxn00713_c), EC 2.7.1.48
   GTP + Uridine ⇌ GDP + H+ + UMP  (cytosol)
   Genes: 89059_._4_._peg_._2540

23. ATP:UMP phosphotransferase (rxn00119_c), EC 2.7.4.14, 2.7.4.22, 2.7.4.4
   ATP + H+ + UMP ⇌ ADP + UDP  (cytosol)
   Genes: 89059_._4_._peg_._1356 or 89059_._4_._peg_._2184

24. ATP:uridine 5'-phosphotransferase (rxn00709_c), EC 2.7.1.48
   ATP + Uridine ⇌ ADP + H+ + UMP  (cytosol)
   Genes: 89059_._4_._peg_._2540

25. ITP:uridine 5'-phosphotransferase (rxn00715_c), EC 2.7.1.48
   ITP + Uridine ⇌ H+ + IDP + UMP  (cytosol)
   Genes: 89059_._4_._peg_._2540

26. ITP:cytidine 5'-phosphotransferase (rxn00707_c), EC 2.7.1.48
   ITP + Cytidine ⇌ CMP + H+ + IDP  (cytosol)
   Genes: 89059_._4_._peg_._825

27. (S)-Dihydroorotate amidohydrolase (rxn01465_c), EC 3.5.2.3
   H2O + S-Dihydroorotate ⇌ H+ + N-Carbamoyl-L-aspartate  (cytosol)
   Genes: 89059_._4_._peg_._409

28. GTP:cytidine 5'-phosphotransferase (rxn00369_c), EC 2.7.1.-, 2.7.1.48
   GTP + Cytidine ⇌ GDP + CMP + H+  (cytosol)
   Genes: 89059_._4_._peg_._2540

29. 2',3'-Cyclic CMP 3'-nucleotidohydrolase (rxn02762_c), EC 3.1.4.16
   H2O + 2',3'-Cyclic CMP → H+ + 3'-CMP  (cytosol)
   Genes: 89059_._4_._peg_._2496

30. 2',3'-Cyclic UMP 3'-nucleotidohydrolase (rxn02522_c), EC 3.1.4.16
   H2O + 2',3'-Cyclic UMP → H+ + 3'-UMP  (cytosol)
   Genes: 89059_._4_._peg_._2496

31. uracil hydro-lyase (adding D-ribose 5-phosphate;pseudouridine-5'-phosphate-forming) (rxn00776_c), EC 3.2.-.-, 4.2.1.70
   Uracil + ribose-5-phosphate → H2O + Pseudouridine 5'-phosphate  (cytosol)
   Genes: 89059_._4_._peg_._1201 and 89059_._4_._peg_._414

32. UMP:diphosphate phospho-alpha-D-ribosyltransferase (rxn00711_c), EC 2.4.2.9
   Uracil + PRPP → PPi + H+ + UMP  (cytosol)
   Genes: 89059_._4_._peg_._1562 and 89059_._4_._peg_._413

33. hydrogen-carbonate:L-glutamine amido-ligase (ADP-forming, carbamate-phosphorylating) (rxn00414_c), EC 6.3.5.5
   H2O + 2 ATP + L-Glutamine + H2CO3 → 2 ADP + Phosphate + L-Glutamate + 2 H+ + Carbamoylphosphate  (cytosol)
   Genes: 89059_._4_._peg_._407 and 89059_._4_._peg_._408

34. Carbamoyl-phosphate:L-aspartate carbamoyltransferase (rxn01018_c), EC 2.1.3.2
   L-Aspartate + Carbamoylphosphate → Phosphate + H+ + N-Carbamoyl-L-aspartate  (cytosol)
   Genes: 89059_._4_._peg_._410

35. ATP:cytidine 5'-phosphotransferase (rxn00365_c), EC 2.7.1.-, 2.7.1.213, 2.7.1.48
   ATP + Cytidine ⇌ ADP + CMP + H+  (cytosol)
   Genes: 89059_._4_._peg_._2540

36. Deoxycytidine aminohydrolase (rxn01800_c), EC 3.5.4.14, 3.5.4.5
   H2O + H+ + Deoxycytidine → NH3 + Deoxyuridine  (cytosol)
   Genes: 89059_._4_._peg_._2330 or 89059_._4_._peg_._963

37. Cytidine aminohydrolase (rxn01368_c), EC 3.5.4.5
   H2O + H+ + Cytidine → NH3 + Uridine  (cytosol)
   Genes: 89059_._4_._peg_._2330 or 89059_._4_._peg_._963

38. ATP:UDP phosphotransferase (rxn00117_c), EC 2.7.4.6
   ATP + UDP ⇌ ADP + UTP  (cytosol)
   Genes: 89059_._4_._peg_._2357

39. UTP:L-glutamine amido-ligase (ADP-forming) (rxn00412_c), EC 6.3.4.2
   H2O + ATP + L-Glutamine + UTP → ADP + Phosphate + L-Glutamate + CTP + 2 H+  (cytosol)
   Genes: 89059_._4_._peg_._2548 or 89059_._4_._peg_._1989

40. UTP:cytidine 5'-phosphotransferase (rxn00368_c), EC 2.7.1.48
   UTP + Cytidine ⇌ UDP + CMP + H+  (cytosol)
   Genes: 89059_._4_._peg_._2540

Genes: 89059_._4_._peg_._825, 89059_._4_._peg_._2357, 89059_._4_._peg_._1136, 89059_._4_._peg_._405, 89059_._4_._peg_._500, 89059_._4_._peg_._404, 89059_._4_._peg_._409, 89059_._4_._peg_._2540, 89059_._4_._peg_._2496, 89059_._4_._peg_._1558, 89059_._4_._peg_._1201, 89059_._4_._peg_._414, 89059_._4_._peg_._1562, 89059_._4_._peg_._413, 89059_._4_._peg_._2548, 89059_._4_._peg_._1989, 89059_._4_._peg_._410, 89059_._4_._peg_._407, 89059_._4_._peg_._408, 89059_._4_._peg_._2184, 89059_._4_._peg_._2330, 89059_._4_._peg_._963, 89059_._4_._peg_._1528, 89059_._4_._peg_._1529, 89059_._4_._peg_._1530, 89059_._4_._peg_._1356, 89059_._4_._peg_._1826, 89059_._4_._peg_._358, 89059_._4_._peg_._1520, 89059_._4_._peg_._11, 89059_._4_._peg_._2951, 89059_._4_._peg_._627, 89059_._4_._peg_._811